Cardiolipin Biosynthesis CL(13:0/a-15:0/18:2(9Z,11Z)/21:0) (PW198199)

Organism: Homo sapiens
Category: Metabolic

Summary:
Cardiolipin (CL) is an important component of the inner mitochondrial membrane where it constitutes about 20% of the total lipid composition. It is essential for the optimal function of numerous enzymes that are involved in mitochondrial energy metabolism (Wikipedia). Cardiolipin biosynthesis occurs mainly in the mitochondria, but there also exists an alternative synthesis route for CDP-diacylglycerol that takes place in the endoplasmic reticulum. This second route may supplement this pathway. All membrane-localized enzymes are coloured dark green in the image. First, dihydroxyacetone phosphate (or glycerone phosphate) from glycolysis is used by the cytosolic enzyme glycerol-3-phosphate dehydrogenase [NAD(+)] to synthesize sn-glycerol 3-phosphate. Second, the mitochondrial outer membrane enzyme glycerol-3-phosphate acyltransferase esterifies an acyl-group to the sn-1 position of sn-glycerol 3-phosphate to form 1-acyl-sn-glycerol 3-phosphate (lysophosphatidic acid or LPA). Third, the enzyme 1-acyl-sn-glycerol-3-phosphate acyltransferase converts LPA into phosphatidic acid (PA or 1,2-diacyl-sn-glycerol 3-phosphate) by esterifying an acyl-group to the sn-2 position of the glycerol backbone. PA is then transferred to the inner mitochondrial membrane to continue cardiolipin synthesis. Fourth, magnesium-dependent phosphatidate cytidylyltransferase catalyzes the conversion of PA into CDP-diacylglycerol. Fifth, CDP-diacylglycerol--glycerol-3-phosphate 3-phosphatidyltransferase synthesizes phosphatidylglycerophosphate (PGP). Sixth, phosphatidylglycerophosphatase and protein-tyrosine phosphatase dephosphorylates PGP to form phosphatidylglycerol (PG). Last, cardiolipin synthase catalyzes the synthesis of cardiolipin by transferring a phosphatidyl group from a second CDP-diacylglycerol to PG. It requires a divalent metal cation cofactor.

References:
PMID 16678169, PMID 21173190, PMID 22409430, PMID 16460752